Phosphatidylethanolamine Biosynthesis PE(14:0/20:3(8Z,11Z,14Z)) (SMP0015072, PW015944)

Organism: Homo sapiens
Category: Metabolite Pathway / Metabolic

Reactions:
1. Ethanolamine + Adenosine triphosphate => Adenosine diphosphate + Hydrogen Ion + O-Phosphoethanolamine; catalysed by Choline kinase alpha (CHKA); EC 2.7.1.82
2. Cytidine triphosphate + O-Phosphoethanolamine => CDP-Ethanolamine + Pyrophosphate; catalysed by Ethanolamine-phosphate cytidylyltransferase (PCYT2); EC 2.7.7.14
3. CDP-Ethanolamine + DG(14:0/20:3(8Z,11Z,14Z)/0:0) => Cytidine monophosphate + PE(14:0/20:3(8Z,11Z,14Z)); catalysed by Choline/ethanolaminephosphotransferase 1 (CEPT1)
4. L-Serine + PC(14:0/20:3(8Z,11Z,14Z)) => Choline + PS(14:0/20:3(8Z,11Z,14Z)); catalysed by Phosphatidylserine synthase 1 (PTDSS1); EC 2.7.8.-
5. PS(14:0/20:3(8Z,11Z,14Z)) => PE(14:0/20:3(8Z,11Z,14Z)) + Carbon dioxide; catalysed by Phosphatidylserine decarboxylase proenzyme (PISD)

Linked pathways:
Phosphatidylcholine Biosynthesis via PC(14:0/20:3(8Z,11Z,14Z))

Proteins:
Phosphatidylserine synthase 1 (PTDSS1, P48651); Phosphatidylserine decarboxylase proenzyme (PISD, Q9UG56); Ethanolamine-phosphate cytidylyltransferase (PCYT2, Q99447); Choline/ethanolaminephosphotransferase 1 (CEPT1, Q9Y6K0); Choline kinase alpha (CHKA, P35790)

Metabolites:
Adenosine diphosphate; Adenosine triphosphate; CDP-Ethanolamine; Carbon dioxide; Choline; Cytidine monophosphate; Cytidine triphosphate; DG(14:0/20:3(8Z,11Z,14Z)/0:0); Ethanolamine; Hydrogen Ion; L-Serine; O-Phosphoethanolamine; PC(14:0/20:3(8Z,11Z,14Z)); PE(14:0/20:3(8Z,11Z,14Z)); PS(14:0/20:3(8Z,11Z,14Z)); Pyrophosphate

Summary:
Phosphatidylethanolamines (PE) are a class of phospholipids that incorporate a phosphoric acid headgroup into a diacylglycerol backbone. They are the second most abundant phospholipid in eukaryotic cell membranes, and contrary to phosphatidylcholine, it is concentrated with phosphatidylserine in the cell membrane's inner leaflet. In Homo sapiens, there exist two phosphatidylethanolamine biosynthesis pathways. In the visualization, all enzymes that are dark green in colour are membrane-localized. The first pathway synthesizes phosphatidylethanolamine from ethanolamine via the Kennedy pathway. First, the cytosol-localized enzyme choline/ethanolamine kinase catalyzes the conversion of choline into phosphocholine. Second, choline-phosphate cytidylyltransferase, localized to the endoplasmic reticulum membrane, catalyzes the conversion of phosphocholine to CDP-choline. Last, choline/ethanolaminephosphotransferase catalyzes phosphatidylcholine biosynthesis from CDP-choline. It requires either magnesium or manganese ions as cofactors. Phosphatidylethanolamine is also synthesized from phosphatidylserine at the mitochondrial inner membrane by phosphatidylserine decarboxylase. Phosphatidylserine, itself, is synthesized using a base-exchange reaction with phosphatidylcholine. This reaction is catalyzed by phosphatidylserine synthase which is located in the endoplasmic reticulum membrane.

References:
PMID 22791820, PMID 10893425, PMID 19915674, PMID 1618328, PMID 16554811, PMID 15489334, PMID 9083101, PMID 14702039